AGORA2 Escherichia sp TW09308: Glutathione metabolism
Organism: Escherichia sp TW09308
8 reactions and 13 genes.

1. (5-Glutamyl)-peptide:amino-acid 5-glutamyltransferase, EC 2.3.2.2
   L-3-Cyanoalanine + L-glutamate + H+ ⇌ gamma-Glutamyl-beta-cyanoalanine + H2O  (cytosol)
   Genes: ESM_RS0122595

2. (5-Glutamyl)-peptide:amino-acid 5-glutamyltransferase, EC 2.3.2.2
   L-3-Cyanoalanine + L-glutamate + 2 H+ → gamma-Glutamyl-3-aminopropiononitrile + CO2 + H2O  (cytosol)
   Genes: ESM_RS0122595

3. Alanyl Aminopeptidase (Cys-Gly), EC 3.4.11.1, 3.4.11.2, 3.4.11.23, 3.4.13.-, 3.4.13.18
   L-cysteinylglycine + H2O → L-cysteine + Glycine  (cytosol)
   Genes: ESM_RS0110575 or ESM_RS0104840 or ESM_RS0114975 or ESM_RS0105820 or ESM_RS0122120 or ESM_RS0118675 or ESM_RS0114375 or (ESM_RS0111765 or ESM_RS0118675)

4. Gamma-Glutamylcysteine Synthetase, EC 6.3.2.2
   ATP + L-cysteine + L-glutamate → ADP + gamma-L-Glutamyl-L-cysteine + H+ + phosphate  (cytosol)
   Genes: ESM_RS0106780

5. Glutathione Synthetase, EC 6.3.2.3
   ATP + gamma-L-Glutamyl-L-cysteine + Glycine → ADP + Reduced glutathione + H+ + phosphate  (cytosol)
   Genes: ESM_RS0113345

6. Glutathione Peroxidase, EC 1.11.1.9
   2 Reduced glutathione + Hydrogen peroxide → Oxidized glutathione + 2 H2O  (cytosol)
   Genes: ESM_RS0102225

7. glutathione disulfide reductase, EC 1.8.1.7
   2 Reduced glutathione + NADP+ ⇌ Oxidized glutathione + H+ + NADPH  (cytosol)
   Genes: ESM_RS0122315

8. Gamma-glutamyltransferase, EC 2.3.2.2
   L-cysteinylglycine + L-glutamate → Reduced glutathione + H2O  (cytosol)
   Genes: ESM_RS0122595